P1_D1 (Mvgnu/glyclact): Central Metabolism
Organism: an organism or community that the file does not name
5 reactions and 7 genes.
The model file names no subsystems; reactions are grouped by the subsystem or pathway that their identifiers have in BiGG, VMH, KEGG or MetaCyc, so a group may be only a fragment of its pathway.

reaction | equation | compartment | EC | gene rule | PMID
1,3-propanediol dehydrogenase | 3-Hydroxypropanal + H+ + NADH ⇌ 1,3-Propanediol + NAD+ | cytosol | 1.1.1.202 | LEKOLBFH_03863 or LEKOLBFH_04120 or LEKOLBFH_04471 | -
Isobutyryl-CoA mutase | Butanoyl-CoA ⇌ Isobutyryl-CoA | cytosol | 5.4.99.13 | - | -
Inositol 2-dehydrogenase | Myo-Inositol + NAD+ → 2-Inosose + H+ + NADH | cytosol | 1.1.1.18 | LEKOLBFH_01229 or LEKOLBFH_02854 | -
3-oxoacid CoA-transferase (Succinyl-CoA: acetoacetate) | Acetoacetate + Succinyl-CoA ⇌ Acetoacetyl-CoA + Succinate | cytosol | 2.8.3.5 | LEKOLBFH_02335 and LEKOLBFH_02336 | -
Vinylacetyl-CoA Delta-isomerase | Vinylacetyl-CoA ⇌ Crotonoyl-CoA | cytosol | 5.3.3.3 | - | -

Genes: LEKOLBFH_03863, LEKOLBFH_04120, LEKOLBFH_04471, LEKOLBFH_01229, LEKOLBFH_02854, LEKOLBFH_02335, LEKOLBFH_02336